AGORA2 Salmonella enterica subsp enterica serovar Typhi str CR0044: Sulfur metabolism
Organism: Salmonella enterica subsp enterica serovar Typhi str CR0044
12 reactions and 19 genes.

- S-Alkyl-L-cysteine S-oxide <=> 2-aminoacrylic acid + Alkyl sulfenate in the cytosol. S-Alkyl-L-cysteine S-oxide alkyl-sulfenate-lyase, encoded by Y3Y_RS0104190 or WP_000130268.1.
- 2 Aryl thiol + Hydroperoxide <=> Water + alcohol + Oxidized thiol-containing reductant (R-S-S-R) in the cytosol. thiol-containing-reductant:hydroperoxide oxidoreductase, encoded by WP_001068686.1 or WP_000152297.1.
- Acetoacetate + Coenzyme M + Nicotinamide adenine dinucleotide phosphate <=> Carbon dioxide + Nicotinamide adenine dinucleotide phosphate - reduced + 2-(2-Oxopropylthio)ethanesulfonate in the cytosol. 2-mercaptoethanesulfonate,acetoacetate:NADP+ oxidoreductase, encoded by WP_000537407.1.
- Water + S-Methyl-3-phospho-1-thio-D-glycerate <=> proton + S-Methyl-1-thio-D-glycerate + hydrogenphosphate in the cytosol. S-Methyl-3-phospho-1-thio-D-glycerate phosphohydrolase, encoded by WP_001038041.1 or Y3Y_RS0118580.
- hydrogenphosphate + Sulfoacetaldehyde => Acetyl phosphate + proton + Sulfite in the cytosol. Sulfoacetaldehyde acetyltransferase (EC 2.3.3.15), encoded by WP_000132750.1 or Y3Y_RS0114890.
- 5 proton + 3 Nicotinamide adenine dinucleotide phosphate - reduced + Sulfite => 3 Water + Hydrogen sulfide + 3 Nicotinamide adenine dinucleotide phosphate in the cytosol. sulfite reductase (NADPH2) (EC 1.8.1.2), encoded by 1176488.3.2648_15.peg or 1176488.3.2649_14.peg.
- 2 Reduced glutathione + thiosulfate(2-) <=> Oxidized glutathione + Hydrogen sulfide + Sulfite in the cytosol. Thiosulfate thiol sulfurtransferase, encoded by WP_000143859.1. MetaNetX MNXR84885.
- hydrogen cyanide + thiosulfate(2-) <=> proton + Sulfite + thiocyanate in the cytosol. Thiosulfate Sulfurtransferase (EC 2.8.1.1), encoded by Y3Y_RS0104125. MetaNetX MNXR68599.
- ATP + GTP + Water + sulfate => 5-adenylyl sulfate(2-) + GDP + hydrogenphosphate + Diphosphate in the cytosol. Sulfate adenyltransferase (EC 2.7.7.4), encoded by (WP_000372384.1 or Y3Y_RS0112995) and Y3Y_RS0113000. MetaNetX MNXR69878.
- alpha-D-Glucosyl-1,6-alpha-D-glucosyl-1,6-alpha-D-glucosyl-1,3-1-O- alkyl-2-O-acylglycerol + Phosphoadenosine phosphosulfate <=> 6-Sulfo-alpha-D-glucosyl-1,6-alpha-D-glucosyl-1,6-alpha-D-glucosyl- 1,3-1-O-alkyl-2-O-acylglycerol + proton + adenosine 3,5-bismonophosphate(4-) in the cytosol. 3-Phosphoadenylylsulfate:triglucosyl-1-O-alkyl-2-O-acylglycerol 6-sulfotransferase, encoded by WP_000460261.1.
- Water + Phosphoadenosine phosphosulfate + Reduced thioredoxin => AMP + 2 proton + hydrogenphosphate + Sulfite + Oxidized thioredoxin in the cytosol. AMP,sulfite:thioredoxin-disulfide oxidoreductase(adenosine-5-phosphosulfate-forming) (EC 1.8.4.10), encoded by Y3Y_RS0112930 and unknown gene. MetaNetX MNXR81713.
- proton + Nicotinamide adenine dinucleotide phosphate - reduced + Oxidized thioredoxin <=> Nicotinamide adenine dinucleotide phosphate + Reduced thioredoxin in the cytosol. Thioredoxin reductase (EC 1.8.1.9), encoded by Y3Y_RS0101835. MetaNetX MNXR84310.